# Lysine degradation - Wigglesworthia glossinidia endosymbiont of Glossina brevipalpis
KEGG pathway wbr00310
Organism: Wigglesworthia glossinidia endosymbiont of Glossina brevipalpis (Prokaryotes > Bacteria > Enterobacteria > Wigglesworthia)
Genes are placed on KEGG's reference pathway by orthology. The organism may not use every step.
Class: Metabolism > Amino acid metabolism

Reactions:
* [Dihydrolipoyllysine-residue succinyltransferase] S-glutaryldihydrolipoyllysine => Glutaryl-CoA. Glutaryl-CoA + Enzyme N6-(dihydrolipoyl)lysine <=> CoA + [Dihydrolipoyllysine-residue succinyltransferase] S-glutaryldihydrolipoyllysine (R02571, EC 2.3.1.61). Catalysed by 2-oxoglutarate dehydrogenase E2 component (dihydrolipoamide succinyltransferase): sucB.
* Enzyme N6-(dihydrolipoyl)lysine => Enzyme N6-(lipoyl)lysine. Enzyme N6-(dihydrolipoyl)lysine + NAD+ <=> Enzyme N6-(lipoyl)lysine + NADH + H+ (R07618, EC 1.8.1.4). Catalysed by dihydrolipoyl dehydrogenase: lpdA.

Compounds on the reference map, across all species:
Acetyl-CoA; 2-Oxoglutarate; Glycine; Succinate; L-Lysine; Thiamin diphosphate; Butanoyl-CoA; Acetoacetate; 2-Oxoadipate; Acetoacetyl-CoA; L-Pipecolate; 5-Aminopentanoate; N6-(L-1,3-Dicarboxypropyl)-L-lysine; (S)-2,3,4,5-Tetrahydropyridine-2-carboxylate; Carnitine; Glutarate; Glutaryl-CoA; D-Lysine; Crotonoyl-CoA; L-2-Aminoadipate; 5-Aminopentanamide; (R)-2-Hydroxyglutarate; (3S)-3,6-Diaminohexanoate; (S)-3-Hydroxybutanoyl-CoA; 4-Trimethylammoniobutanal; 4-Trimethylammoniobutanoate; (3S,5S)-3,5-Diaminohexanoate; Procollagen 5-hydroxy-L-lysine; (3S)-3-Hydroxy-N6,N6,N6-trimethyl-L-lysine; Cadaverine; Protein lysine; N6-Acetyl-L-lysine; 5-Acetamidopentanoate; (S)-2-Hydroxyglutarate; 6-Amino-2-oxohexanoate; 5-Oxopentanoate; 5-Phosphooxy-L-lysine; (S)-5-Amino-3-oxohexanoic acid; N6,N6,N6-Trimethyl-L-lysine; D-Lysopine; L-2-Aminoadipate 6-semialdehyde; Delta1-Piperideine-2-carboxylate; 5-(D-Galactosyloxy)-L-lysine-procollagen; (2R,5S)-2,5-Diaminohexanoate; L-3-Aminobutyryl-CoA; Protein N6-methyl-L-lysine; Protein N6,N6-dimethyl-L-lysine; Protein N6,N6,N6-trimethyl-L-lysine; 6-Acetamido-2-oxohexanoate; 2-Amino-5-oxohexanoate; [Dihydrolipoyllysine-residue succinyltransferase] S-glutaryldihydrolipoyllysine; 5-Aminopentanal; Enzyme N6-(lipoyl)lysine; Enzyme N6-(dihydrolipoyl)lysine; L-Hydroxylysine; 4-Carboxy-1-hydroxybutyryl-ThPP

Related pathways:
* Citrate cycle (TCA cycle); Lysine biosynthesis; Biotin metabolism
